Achromobacter xylosoxidans G1414 (cristalzucsd/Achromobacter_xylosoxidans): Amino Acid Metabolism
Organism: Achromobacter xylosoxidans
4 reactions.
The model file names no subsystems; reactions are grouped by the subsystem or pathway that their identifiers have in BiGG, VMH, KEGG or MetaCyc, so a group may be only a fragment of its pathway.

- H2O + Gly glu L <-> L-Glutamate + Glycine in the cytoplasm. Aminopeptidase, no gene assigned.
- H2O + Gly asn L <-> Glycine + L-Asparagine in the cytoplasm. Aminopeptidase, no gene assigned.
- H2O + Gly pro L -> Glycine + L-Proline in the cytoplasm. Aminopeptidase, no gene assigned.
- H2O + Ala L asp L <-> L-Aspartate + L-Alanine in the cytoplasm. Aminopeptidase, no gene assigned.